# Cardiolipin Biosynthesis CL(i-13:0/i-13:0/i-13:0/a-17:0)[rac] (SMP0496487)

Organism: Mus musculus
Category: Metabolite Pathway / Metabolic

## Description
Cardiolipin (CL) is an important component of the inner mitochondrial membrane where it constitutes about 20% of the total lipid composition. It is essential for the optimal function of numerous enzymes that are involved in mitochondrial energy metabolism (Wikipedia). Cardiolipin biosynthesis occurs mainly in the mitochondria, but there also exists an alternative synthesis route for CDP-diacylglycerol that takes place in the endoplasmic reticulum. This second route may supplement this pathway. All membrane-localized enzymes are coloured dark green in the image. First, dihydroxyacetone phosphate (or glycerone phosphate) from glycolysis is used by the cytosolic enzyme glycerol-3-phosphate dehydrogenase [NAD(+)] to synthesize sn-glycerol 3-phosphate. Second, the mitochondrial outer membrane enzyme glycerol-3-phosphate acyltransferase esterifies an acyl-group to the sn-1 position of sn-glycerol 3-phosphate to form 1-acyl-sn-glycerol 3-phosphate (lysophosphatidic acid or LPA). Third, the enzyme 1-acyl-sn-glycerol-3-phosphate acyltransferase converts LPA into phosphatidic acid (PA or 1,2-diacyl-sn-glycerol 3-phosphate) by esterifying an acyl-group to the sn-2 position of the glycerol backbone. PA is then transferred to the inner mitochondrial membrane to continue cardiolipin synthesis. Fourth, magnesium-dependent phosphatidate cytidylyltransferase catalyzes the conversion of PA into CDP-diacylglycerol. Fifth, CDP-diacylglycerol--glycerol-3-phosphate 3-phosphatidyltransferase synthesizes phosphatidylglycerophosphate (PGP). Sixth, phosphatidylglycerophosphatase and protein-tyrosine phosphatase dephosphorylates PGP to form phosphatidylglycerol (PG). Last, cardiolipin synthase catalyzes the synthesis of cardiolipin by transferring a phosphatidyl group from a second CDP-diacylglycerol to PG. It requires a divalent metal cation cofactor.

## Reactions among these elements
1. Dihydroxyacetone phosphate + NADH => Glycerol 3-phosphate + NAD; enzyme: Glycerol-3-phosphate dehydrogenase [NAD(+)], cytoplasmic (Gpd1)
2. Isotridecanoyl-CoA + Glycerol 3-phosphate => Coenzyme A + LysoPA(i-13:0/0:0); enzyme: Glycerol-3-phosphate acyltransferase
3. LysoPA(i-13:0/0:0) + Isotridecanoyl-CoA => PA(i-13:0/i-13:0) + Coenzyme A; enzyme: 1-Acyl-sn-glycerol-3-phosphate acyltransferase epsilon
4. Cytidine triphosphate + PA(i-13:0/i-13:0) => Pyrophosphate + CDP-DG(i-13:0/i-13:0); enzyme: Phosphatidate cytidylyltransferase 2
5. CDP-DG(i-13:0/i-13:0) + Glycerol 3-phosphate => PGP(i-13:0/i-13:0) + Cytidine monophosphate; enzyme: CDP-diacylglycerol--glycerol-3-phosphate 3-phosphatidyltransferase, mitochondrial

## Proteins
Glycerol-3-phosphate dehydrogenase [NAD(+)], cytoplasmic (Gpd1, P13707); Glycerol-3-phosphate dehydrogenase [NAD(+)], cytoplasmic (Gpd1, Q5DTS5); 1-Acyl-sn-glycerol-3-phosphate acyltransferase epsilon (Agpat5, Q9D1E8); 1-acyl-sn-glycerol-3-phosphate acyltransferase epsilon (Agpat5, Q8CGN6); Phosphatidate cytidylyltransferase 2 (Cds2, Q99L43); Phosphatidate cytidylyltransferase 2 (Cds2, Q6NSU1); CDP-diacylglycerol--glycerol-3-phosphate 3-phosphatidyltransferase, mitochondrial (Pgs1, Q8BHF7); CDP-diacylglycerol--glycerol-3-phosphate 3-phosphatidyltransferase, mitochondrial (Pgs1, Q8R4R7); Phosphatidylglycerophosphatase and protein-tyrosine phosphatase 1 (Ptpmt1, Q66GT5); Phosphatidylglycerophosphatase and protein-tyrosine phosphatase 1 (Ptpmt1, Q9D622); Glycerol-3-phosphate acyltransferase; Cardiolipin synthase

## Genes in the diagram
Gpam, Crls1

## Metabolites
CDP-DG(i-13:0/a-17:0); CDP-DG(i-13:0/i-13:0); Coenzyme A; Cytidine monophosphate; Cytidine triphosphate; Dihydroxyacetone phosphate; Glycerol 3-phosphate; Hydrogen Ion; Isotridecanoyl-CoA; LysoPA(i-13:0/0:0); NAD; NADH; PA(i-13:0/i-13:0); PG(16:0/16:0); PGP(i-13:0/i-13:0); Phosphate; Pyrophosphate; Water

## References
PMID 3027100, PMID 3755721, PMID 3015943, PMID 1721057, PMID 16682971, PMID 16141072